A KEGG organism pathway
Organism: Thermobifida fusca (Prokaryotes > Bacteria > Actinomycetota > Thermobifida) (part 2 of 7)
Projected from a reference pathway through KEGG orthologs, so not all of it need apply to this organism.

Reaction sequence 13
(1) L-Glutamyl-tRNA(Glu) <=> (S)-4-Amino-5-oxopentanoate. Reaction R04109 (Tfu_2733), as in step 2 of reaction sequence 6.
(2) (S)-4-Amino-5-oxopentanoate <=> 5-Aminolevulinate. Reaction R02272 (Tfu_2726), as in step 3 of reaction sequence 6.
(3) 5-Aminolevulinate <=> Porphobilinogen. Reaction R00036 (Tfu_2730), as in step 4 of reaction sequence 6.
(4) Porphobilinogen <=> Hydroxymethylbilane. Reaction R00084 (Tfu_2732), as in step 5 of reaction sequence 6.
(5) Hydroxymethylbilane <=> Uroporphyrinogen III. Reaction R03165 (Tfu_2731), as in step 6 of reaction sequence 6.
(6) Uroporphyrinogen III <=> Precorrin 2. 2 S-Adenosyl-L-methionine + Uroporphyrinogen III <=> 2 S-Adenosyl-L-homocysteine + Precorrin 2 (R03194, EC 2.1.1.107). Catalysed by uroporphyrin-III C-methyltransferase / precorrin-2 dehydrogenase / sirohydrochlorin ferrochelatase: Tfu_2221; uroporphyrinogen III methyltransferase / synthase: Tfu_2731.
(7) Precorrin 2 <=> Sirohydrochlorin. Precorrin 2 + NAD+ <=> Sirohydrochlorin + NADH + H+ (R03947, EC 1.3.1.76). Catalysed by uroporphyrin-III C-methyltransferase / precorrin-2 dehydrogenase / sirohydrochlorin ferrochelatase: Tfu_2221.
(8) Sirohydrochlorin <=> Siroheme. Siroheme + 2 H+ <=> Fe2+ + Sirohydrochlorin (R02864, EC 4.99.1.4). Catalysed by uroporphyrin-III C-methyltransferase / precorrin-2 dehydrogenase / sirohydrochlorin ferrochelatase: Tfu_2221.

Reaction sequence 14
(1) D-Fructose 6-phosphate <=> D-Glucosamine 6-phosphate. L-Glutamine + D-Fructose 6-phosphate <=> L-Glutamate + D-Glucosamine 6-phosphate (R00768, EC 2.6.1.16). Catalysed by glutamine---fructose-6-phosphate transaminase (isomerizing): Tfu_2611.
(2) D-Glucosamine 6-phosphate <=> alpha-D-Glucosamine 1-phosphate. alpha-D-Glucosamine 1-phosphate <=> D-Glucosamine 6-phosphate (R02060, EC 5.4.2.10). Catalysed by phosphoglucosamine mutase: Tfu_2612.
(3) alpha-D-Glucosamine 1-phosphate <=> N-Acetyl-alpha-D-glucosamine 1-phosphate. Acetyl-CoA + alpha-D-Glucosamine 1-phosphate <=> CoA + N-Acetyl-alpha-D-glucosamine 1-phosphate (R05332, EC 2.3.1.157). Catalysed by bifunctional UDP-N-acetylglucosamine pyrophosphorylase / glucosamine-1-phosphate N-acetyltransferase: Tfu_0414.
(4) N-Acetyl-alpha-D-glucosamine 1-phosphate <=> UDP-N-acetyl-alpha-D-glucosamine. UTP + N-Acetyl-alpha-D-glucosamine 1-phosphate <=> Diphosphate + UDP-N-acetyl-alpha-D-glucosamine (R00416, EC 2.7.7.23). Catalysed by bifunctional UDP-N-acetylglucosamine pyrophosphorylase / glucosamine-1-phosphate N-acetyltransferase: Tfu_0414.
(5) UDP-N-acetyl-alpha-D-glucosamine <=> UDP-N-acetyl-3-(1-carboxyvinyl)-D-glucosamine. Phosphoenolpyruvate + UDP-N-acetyl-alpha-D-glucosamine <=> UDP-N-acetyl-3-(1-carboxyvinyl)-D-glucosamine + Orthophosphate (R00660, EC 2.5.1.7). Catalysed by UDP-N-acetylglucosamine 1-carboxyvinyltransferase: Tfu_3016.
(6) UDP-N-acetyl-3-(1-carboxyvinyl)-D-glucosamine <=> UDP-N-acetylmuramate. UDP-N-acetylmuramate + NAD+ <=> UDP-N-acetyl-3-(1-carboxyvinyl)-D-glucosamine + NADH + H+ (R03191, EC 1.3.1.98). Catalysed by UDP-N-acetylmuramate dehydrogenase: Tfu_2664. Alternatively: UDP-N-acetylmuramate + NADP+ <=> UDP-N-acetyl-3-(1-carboxyvinyl)-D-glucosamine + NADPH + H+ (R03192, EC 1.3.1.98). Catalysed by UDP-N-acetylmuramate dehydrogenase: Tfu_2664.

Reaction sequence 15
(1) Chorismate <=> Anthranilate. Chorismate + Ammonia <=> Anthranilate + Pyruvate + H2O (R00985, EC 4.1.3.27). Catalysed by anthranilate synthase: Tfu_1386. Alternatively: Chorismate + L-Glutamine <=> Anthranilate + Pyruvate + L-Glutamate (R00986, EC 4.1.3.27). Catalysed by anthranilate synthase: Tfu_1386.
(2) Anthranilate <=> N-(5-Phospho-D-ribosyl)anthranilate. N-(5-Phospho-D-ribosyl)anthranilate + Diphosphate <=> Anthranilate + 5-Phospho-alpha-D-ribose 1-diphosphate (R01073, EC 2.4.2.18). Catalysed by anthranilate phosphoribosyltransferase: Tfu_1024.
(3) N-(5-Phospho-D-ribosyl)anthranilate <=> 1-(2-Carboxyphenylamino)-1-deoxy-D-ribulose 5-phosphate (R03509, EC 5.3.1.24). Catalysed by phosphoribosyl isomerase A: Tfu_1155.
(4) 1-(2-Carboxyphenylamino)-1-deoxy-D-ribulose 5-phosphate <=> Indoleglycerol phosphate. 1-(2-Carboxyphenylamino)-1-deoxy-D-ribulose 5-phosphate <=> Indoleglycerol phosphate + CO2 + H2O (R03508, EC 4.1.1.48). Catalysed by indole-3-glycerol phosphate synthase: Tfu_1164.
(5) Indoleglycerol phosphate <=> L-Tryptophan. L-Serine + Indoleglycerol phosphate <=> L-Tryptophan + D-Glyceraldehyde 3-phosphate + H2O (R02722, EC 4.2.1.20). Catalysed by tryptophan synthase alpha chain: Tfu_1166; tryptophan synthase beta chain: Tfu_1165.

Reaction sequence 16
(1) Acetyl-CoA + Oxaloacetate <=> Citrate. Reaction R00351 (Tfu_0247), as in step 1 of reaction sequence 1.
(2) Citrate <=> cis-Aconitate. Reaction R01325 (Tfu_1925), as in step 2 of reaction sequence 1.
(3) cis-Aconitate <=> Isocitrate. Reaction R01900 (Tfu_1925), as in step 2 of reaction sequence 1.
(4) Isocitrate <=> Glyoxylate. Isocitrate <=> Succinate + Glyoxylate (R00479, EC 4.1.3.1). Catalysed by isocitrate/methylisocitrate lyase: Tfu_1377.
(5) Acetyl-CoA + Glyoxylate <=> (S)-Malate. (S)-Malate + CoA <=> Acetyl-CoA + H2O + Glyoxylate (R00472, EC 2.3.3.9). Catalysed by malate synthase: Tfu_0819.
(6) (S)-Malate <=> Oxaloacetate. Reaction R00342 (Tfu_0092), as in step 10 of reaction sequence 1.

Reaction sequence 17
(1) L-Aspartate <=> 4-Phospho-L-aspartate. Reaction R00480 (Tfu_0043), as in step 1 of reaction sequence 8.
(2) 4-Phospho-L-aspartate <=> L-Aspartate 4-semialdehyde. Reaction R02291 (Tfu_0042), as in step 2 of reaction sequence 8.
(3) L-Aspartate 4-semialdehyde <=> L-Homoserine. L-Homoserine + NAD+ <=> L-Aspartate 4-semialdehyde + NADH + H+ (R01773, EC 1.1.1.3). Catalysed by homoserine dehydrogenase: Tfu_2424. Alternatively: L-Homoserine + NADP+ <=> L-Aspartate 4-semialdehyde + NADPH + H+ (R01775, EC 1.1.1.3). Catalysed by homoserine dehydrogenase: Tfu_2424.
(4) L-Homoserine <=> O-Phospho-L-homoserine. ATP + L-Homoserine <=> ADP + O-Phospho-L-homoserine (R01771, EC 2.7.1.39). Catalysed by homoserine kinase: Tfu_2422.
(5) O-Phospho-L-homoserine <=> L-Threonine. O-Phospho-L-homoserine + H2O <=> L-Threonine + Orthophosphate (R01466, EC 4.2.3.1). Catalysed by threonine synthase: Tfu_0226, Tfu_2423.

Reaction sequence 18 (genes listed for only part of it)
(1) Geranylgeranyl diphosphate <=> Prephytoene diphosphate. 2 Geranylgeranyl diphosphate <=> Diphosphate + Prephytoene diphosphate (R02065, EC 2.5.1.32). Catalysed by 15-cis-phytoene synthase: Tfu_3076.
(2) Prephytoene diphosphate <=> 15-cis-Phytoene. Prephytoene diphosphate <=> Diphosphate + 15-cis-Phytoene (R04218, EC 2.5.1.32). Catalysed by 15-cis-phytoene synthase: Tfu_3076.
(3) 15-cis-Phytoene <=> 15,9'-dicis-Phytofluene. Reaction R09653. No gene is listed for this step.
(4) 15,9'-dicis-Phytofluene <=> 9,15,9'-tricis-zeta-Carotene. Reaction R09654. No gene is listed for this step.
(5) 9,15,9'-tricis-zeta-Carotene <=> 9,9'-dicis-zeta-Carotene. Reaction R09655. No gene is listed for this step.
(6) 9,9'-dicis-zeta-Carotene <=> 7,9,9'-tricis-Neurosporene. Reaction R09656. No gene is listed for this step.
(7) 7,9,9'-tricis-Neurosporene <=> 7,9,7',9'-tetracis-Lycopene. Reaction R09658. No gene is listed for this step.
(8) 7,9,7',9'-tetracis-Lycopene <=> Lycopene. Reaction R07512. No gene is listed for this step.
(9) From the product of step 2: 15-cis-Phytoene <=> all-trans-Phytofluene. 15-cis-Phytoene + Acceptor <=> all-trans-Phytofluene + Reduced acceptor (R09692, EC 1.3.99.28, 1.3.99.29, 1.3.99.31). Catalysed by phytoene desaturase: Tfu_3075.
(10) all-trans-Phytofluene <=> all-trans-zeta-Carotene. all-trans-Phytofluene + Acceptor <=> all-trans-zeta-Carotene + Reduced acceptor (R04787, EC 1.3.99.28, 1.3.99.29, 1.3.99.31). Catalysed by phytoene desaturase: Tfu_3075.
(11) all-trans-zeta-Carotene <=> all-trans-Neurosporene. all-trans-zeta-Carotene + Reduced acceptor + Oxygen <=> all-trans-Neurosporene + 2 H2O + Acceptor (R04798, EC 1.3.99.26, 1.3.99.28, 1.3.99.31). Catalysed by phytoene desaturase: Tfu_3075.
(12) all-trans-Neurosporene <=> Lycopene. all-trans-Neurosporene + Reduced acceptor + Oxygen <=> Lycopene + Acceptor + 2 H2O (R04800, EC 1.3.99.26, 1.3.99.31). Catalysed by phytoene desaturase: Tfu_3075.

Reaction sequence 19
(1) UDP <=> dUDP. Reaction R02018 (Tfu_2149, Tfu_3001, Tfu_3002), as in step 7 of reaction sequence 12.
(2) dUDP <=> dUTP. Reaction R02331 (Tfu_2188), as in step 8 of reaction sequence 12.
(3) dUTP <=> dUMP. dUTP + H2O <=> dUMP + Diphosphate (R02100, EC 3.6.1.23). Catalysed by dUTP diphosphatase: Tfu_1935.
(4) dUMP <=> dTMP. 5,10-Methylenetetrahydrofolate + dUMP + NADPH + H+ <=> Tetrahydrofolate + dTMP + NADP+ (R06613, EC 2.1.1.148). Catalysed by thymidylate synthase (FAD): Tfu_1387.
(5) dTMP <=> dTDP. ATP + dTMP <=> ADP + dTDP (R02094, EC 2.7.4.9). Catalysed by dTMP kinase: Tfu_2783.
(6) dTDP <=> dTTP. ATP + dTDP <=> ADP + dTTP (R02093, EC 2.7.4.6). Catalysed by nucleoside-diphosphate kinase: Tfu_2188.

Reaction sequence 20
(1) L-Glutamate <=> N-Acetyl-L-glutamate. Acetyl-CoA + L-Glutamate <=> CoA + N-Acetyl-L-glutamate (R00259, EC 2.3.1.1). Catalysed by amino-acid N-acetyltransferase: Tfu_2879; glutamate N-acetyltransferase / amino-acid N-acetyltransferase: Tfu_2056.
(2) N-Acetyl-L-glutamate <=> N-Acetyl-L-glutamate 5-phosphate. ATP + N-Acetyl-L-glutamate <=> ADP + N-Acetyl-L-glutamate 5-phosphate (R02649, EC 2.7.2.8). Catalysed by acetylglutamate kinase: Tfu_2055.
(3) N-Acetyl-L-glutamate 5-phosphate <=> N-Acetyl-L-glutamate 5-semialdehyde. N-Acetyl-L-glutamate 5-semialdehyde + Orthophosphate + NADP+ <=> N-Acetyl-L-glutamate 5-phosphate + NADPH + H+ (R03443, EC 1.2.1.38). Catalysed by N-acetyl-gamma-glutamyl-phosphate reductase: Tfu_2057.
(4) N-Acetyl-L-glutamate 5-semialdehyde <=> N-Acetylornithine. N-Acetylornithine + 2-Oxoglutarate <=> N-Acetyl-L-glutamate 5-semialdehyde + L-Glutamate (R02283, EC 2.6.1.11). Catalysed by acetylornithine/N-succinyldiaminopimelate aminotransferase: Tfu_2054.
(5) N-Acetylornithine <=> L-Ornithine. N-Acetylornithine + L-Glutamate <=> L-Ornithine + N-Acetyl-L-glutamate (R02282, EC 2.3.1.35). Catalysed by glutamate N-acetyltransferase / amino-acid N-acetyltransferase: Tfu_2056.

Reaction sequence 21
(1) IMP <=> Xanthosine 5'-phosphate. IMP + NAD+ + H2O <=> Xanthosine 5'-phosphate + NADH + H+ (R01130, EC 1.1.1.205). Catalysed by IMP dehydrogenase: Tfu_2595, Tfu_2596.
(2) Xanthosine 5'-phosphate <=> GMP. ATP + Xanthosine 5'-phosphate + Ammonia <=> AMP + Diphosphate + GMP (R01230, EC 6.3.5.2). Catalysed by GMP synthase (glutamine-hydrolysing): Tfu_2589. Alternatively: ATP + Xanthosine 5'-phosphate + L-Glutamine + H2O <=> AMP + Diphosphate + GMP + L-Glutamate (R01231, EC 6.3.5.2). Catalysed by GMP synthase (glutamine-hydrolysing): Tfu_2589.
(3) GMP <=> GDP. ATP + GMP <=> ADP + GDP (R00332, EC 2.7.4.8). Catalysed by guanylate kinase: Tfu_1062.
(4) GDP <=> GTP. ATP + GDP <=> ADP + GTP (R00330, EC 2.7.4.6). Catalysed by nucleoside-diphosphate kinase: Tfu_2188.

Reaction sequence 22
(1) UMP <=> UDP. ATP + UMP <=> ADP + UDP (R00158, EC 2.7.4.22). Catalysed by uridylate kinase: Tfu_0678.
(2) UDP <=> UTP. ATP + UDP <=> ADP + UTP (R00156, EC 2.7.4.6). Catalysed by nucleoside-diphosphate kinase: Tfu_2188.
(3) UTP <=> CTP. ATP + UTP + Ammonia <=> ADP + Orthophosphate + CTP (R00571, EC 6.3.4.2). Catalysed by CTP synthase: Tfu_1199. Alternatively: ATP + UTP + L-Glutamine + H2O <=> ADP + Orthophosphate + CTP + L-Glutamate (R00573, EC 6.3.4.2). Catalysed by CTP synthase: Tfu_1199.
(4) CTP <=> CDP. ATP + CDP <=> ADP + CTP (R00570, EC 2.7.4.6). Catalysed by nucleoside-diphosphate kinase: Tfu_2188.

Reaction sequence 23
(1) L-Aspartate <=> 4-Phospho-L-aspartate. Reaction R00480 (Tfu_0043), as in step 1 of reaction sequence 8.
(2) 4-Phospho-L-aspartate <=> L-Aspartate 4-semialdehyde. Reaction R02291 (Tfu_0042), as in step 2 of reaction sequence 8.
(3) L-Aspartate 4-semialdehyde <=> L-2,4-Diaminobutanoate. L-Glutamate + L-Aspartate 4-semialdehyde <=> 2-Oxoglutarate + L-2,4-Diaminobutanoate (R06977, EC 2.6.1.76). Catalysed by diaminobutyrate-2-oxoglutarate transaminase: Tfu_0301.
(4) L-2,4-Diaminobutanoate <=> N(gamma)-Acetyldiaminobutyrate. L-2,4-Diaminobutanoate + Acetyl-CoA <=> N(gamma)-Acetyldiaminobutyrate + CoA (R06978, EC 2.3.1.178). Catalysed by L-2,4-diaminobutyric acid acetyltransferase: Tfu_0300.
(5) N(gamma)-Acetyldiaminobutyrate <=> Ectoine. N(gamma)-Acetyldiaminobutyrate <=> H2O + Ectoine (R06979, EC 4.2.1.108). Catalysed by L-ectoine synthase: Tfu_0302.

Reaction sequence 24
(1) Pantothenate <=> D-4'-Phosphopantothenate. ATP + Pantothenate <=> ADP + D-4'-Phosphopantothenate (R03018, EC 2.7.1.33). Catalysed by type I pantothenate kinase: Tfu_2610; type III pantothenate kinase: Tfu_2882.
(2) D-4'-Phosphopantothenate <=> (R)-4'-Phosphopantothenoyl-L-cysteine. CTP + D-4'-Phosphopantothenate + L-Cysteine <=> CMP + Diphosphate + (R)-4'-Phosphopantothenoyl-L-cysteine (R04231, EC 6.3.2.5). Catalysed by phosphopantothenoylcysteine decarboxylase / phosphopantothenate---cysteine ligase: Tfu_1064.
(3) (R)-4'-Phosphopantothenoyl-L-cysteine <=> Pantetheine 4'-phosphate. (R)-4'-Phosphopantothenoyl-L-cysteine <=> Pantetheine 4'-phosphate + CO2 (R03269, EC 4.1.1.36). Catalysed by phosphopantothenoylcysteine decarboxylase / phosphopantothenate---cysteine ligase: Tfu_1064.
(4) Pantetheine 4'-phosphate <=> Dephospho-CoA. ATP + Pantetheine 4'-phosphate <=> Diphosphate + Dephospho-CoA (R03035, EC 2.7.7.3). Catalysed by pantetheine-phosphate adenylyltransferase: Tfu_0648.
(5) Dephospho-CoA <=> CoA. ATP + Dephospho-CoA <=> ADP + CoA (R00130, EC 2.7.1.24). Catalysed by dephospho-CoA kinase: Tfu_1192.

Reaction sequence 25
(1) IMP <=> N6-(1,2-Dicarboxyethyl)-AMP. GTP + IMP + L-Aspartate <=> GDP + Orthophosphate + N6-(1,2-Dicarboxyethyl)-AMP (R01135, EC 6.3.4.4). Catalysed by adenylosuccinate synthase: Tfu_3012.
(2) N6-(1,2-Dicarboxyethyl)-AMP <=> AMP. N6-(1,2-Dicarboxyethyl)-AMP <=> Fumarate + AMP (R01083, EC 4.3.2.2). Catalysed by adenylosuccinate lyase: Tfu_3014.
(3) AMP <=> ADP. ATP + AMP <=> 2 ADP (R00127, EC 2.7.4.3). Catalysed by adenylate kinase: Tfu_2625.
(4) ADP <=> ATP. ATP + NDP <=> ADP + Nucleoside triphosphate (R00331, EC 2.7.4.6). Catalysed by nucleoside-diphosphate kinase: Tfu_2188.

Reaction sequence 26
(1) Glycine + Lipoylprotein <=> [Protein]-S8-aminomethyldihydrolipoyllysine + CO2 (R03425, EC 1.4.4.2). Catalysed by glycine cleavage system P protein (glycine dehydrogenase): Tfu_1398.
(2) [Protein]-S8-aminomethyldihydrolipoyllysine + Tetrahydrofolate <=> Dihydrolipoylprotein + 5,10-Methylenetetrahydrofolate + Ammonia (R04125, EC 2.1.2.10). Catalysed by glycine cleavage system T protein (aminomethyltransferase): Tfu_2351.
(3) Dihydrolipoylprotein <=> Lipoylprotein. Dihydrolipoylprotein + NAD+ <=> Lipoylprotein + NADH + H+ (R03815, EC 1.8.1.4). Catalysed by dihydrolipoyl dehydrogenase: Tfu_0994.
(4) From the substrate of step 2: Glycine + Tetrahydrofolate <=> Ammonia + 5,10-Methylenetetrahydrofolate. Glycine + Tetrahydrofolate + NAD+ <=> 5,10-Methylenetetrahydrofolate + Ammonia + CO2 + NADH + H+ (R01221, EC 1.4.1.27). Catalysed by glycine cleavage system P protein (glycine dehydrogenase): Tfu_1398; dihydrolipoyl dehydrogenase: Tfu_0994; glycine cleavage system T protein (aminomethyltransferase): Tfu_2351; glycine cleavage system H protein: Tfu_2352.

Reaction sequence 27
(1) 3-Methyl-2-oxobutanoic acid + Acetyl-CoA <=> alpha-Isopropylmalate. alpha-Isopropylmalate + CoA <=> Acetyl-CoA + 3-Methyl-2-oxobutanoic acid + H2O (R01213, EC 2.3.3.13). Catalysed by 2-isopropylmalate synthase: Tfu_0617, Tfu_0850.
(2) alpha-Isopropylmalate => (2R,3S)-3-Isopropylmalate. alpha-Isopropylmalate <=> 2-Isopropylmaleate + H2O (R03968, EC 4.2.1.33). Catalysed by 3-isopropylmalate/(R)-2-methylmalate dehydratase large subunit: Tfu_0626; 3-isopropylmalate/(R)-2-methylmalate dehydratase small subunit: Tfu_0627. Then: (2R,3S)-3-Isopropylmalate <=> 2-Isopropylmaleate + H2O (R04001, EC 4.2.1.33). Catalysed by 3-isopropylmalate/(R)-2-methylmalate dehydratase large subunit: Tfu_0626; 3-isopropylmalate/(R)-2-methylmalate dehydratase small subunit: Tfu_0627.
(3) (2R,3S)-3-Isopropylmalate <=> 4-Methyl-2-oxopentanoate. (2R,3S)-3-Isopropylmalate + NAD+ <=> (2S)-2-Isopropyl-3-oxosuccinate + NADH + H+ (R04426, EC 1.1.1.85). Catalysed by 3-isopropylmalate dehydrogenase: Tfu_0615. Then: 4-Methyl-2-oxopentanoate + CO2 <=> (2S)-2-Isopropyl-3-oxosuccinate (R01652). Non-enzymatic.

Reaction sequence 28
(1) Octanoyl-[acp] <=> [Lipoyl-carrier protein E2]-N6-octanoyl-L-lysine. Octanoyl-[acp] + Lipoyl-carrier protein E2 <=> [Lipoyl-carrier protein E2]-N6-octanoyl-L-lysine + Acyl-carrier protein (R12427, EC 2.3.1.181). Catalysed by lipoyl(octanoyl) transferase: Tfu_0992.
(2) [Lipoyl-carrier protein E2]-N6-octanoyl-L-lysine <=> Enzyme N6-(dihydrolipoyl)lysine. [Lipoyl-carrier protein E2]-N6-octanoyl-L-lysine + [Fe-S] cluster scaffold protein carrying a [4Fe-4S]2+ cluster + 2 S-Adenosyl-L-methionine + 2 Reduced [2Fe-2S] ferredoxin + 8 H+ <=> Enzyme N6-(dihydrolipoyl)lysine + [Fe-S] cluster scaffold protein + 2 Hydrogen sulfide + 4 Fe2+ + 2 L-Methionine + 2 5'-Deoxyadenosine + 2 Oxidized [2Fe-2S] ferredoxin (R12423, EC 2.8.1.8). Catalysed by lipoyl synthase: Tfu_0991.
(3) From the substrate of step 1: Octanoyl-[acp] <=> [Glycine cleavage system H]-N6-octanoyl-L-lysine. Octanoyl-[acp] + Glycine cleavage system H <=> [Glycine cleavage system H]-N6-octanoyl-L-lysine + Acyl-carrier protein (R12428, EC 2.3.1.181). Catalysed by lipoyl(octanoyl) transferase: Tfu_0992.
(4) [Glycine cleavage system H]-N6-octanoyl-L-lysine <=> Dihydrolipoylprotein. [Glycine cleavage system H]-N6-octanoyl-L-lysine + [Fe-S] cluster scaffold protein carrying a [4Fe-4S]2+ cluster + 2 S-Adenosyl-L-methionine + 2 Reduced [2Fe-2S] ferredoxin + 8 H+ <=> Dihydrolipoylprotein + [Fe-S] cluster scaffold protein + 2 Hydrogen sulfide + 4 Fe2+ + 2 L-Methionine + 2 5'-Deoxyadenosine + 2 Oxidized [2Fe-2S] ferredoxin (R12424, EC 2.8.1.8). Catalysed by lipoyl synthase: Tfu_0991.

Reaction sequence 29
(1) L-Ornithine <=> L-Glutamate 5-semialdehyde. L-Ornithine + 2-Oxoglutarate <=> L-Glutamate 5-semialdehyde + L-Glutamate (R00667, EC 2.6.1.13). Catalysed by ornithine--oxo-acid transaminase: Tfu_2247.
(2) L-Glutamate 5-semialdehyde <=> (S)-1-Pyrroline-5-carboxylate. L-Glutamate 5-semialdehyde <=> (S)-1-Pyrroline-5-carboxylate + H2O (R03314). Non-enzymatic.
(3) (S)-1-Pyrroline-5-carboxylate <=> L-Proline. L-Proline + NAD+ <=> (S)-1-Pyrroline-5-carboxylate + NADH + H+ (R01248, EC 1.5.1.2). Catalysed by pyrroline-5-carboxylate reductase: Tfu_2708. Alternatively: L-Proline + NADP+ <=> (S)-1-Pyrroline-5-carboxylate + NADPH + H+ (R01251, EC 1.5.1.2). Catalysed by pyrroline-5-carboxylate reductase: Tfu_2708.
(4) L-Proline <=> (S)-1-Pyrroline-5-carboxylate. L-Proline + Quinone <=> (S)-1-Pyrroline-5-carboxylate + Hydroquinone (R01253, EC 1.5.5.2). Catalysed by proline dehydrogenase: Tfu_0434.

Reaction sequence 30
(1) 3-Phospho-D-glycerate <=> 3-Phosphonooxypyruvate. 3-Phospho-D-glycerate + NAD+ <=> 3-Phosphonooxypyruvate + NADH + H+ (R01513, EC 1.1.1.95). Catalysed by D-3-phosphoglycerate dehydrogenase / 2-oxoglutarate reductase: Tfu_0614.
(2) 3-Phosphonooxypyruvate <=> O-Phospho-L-serine. O-Phospho-L-serine + 2-Oxoglutarate <=> 3-Phosphonooxypyruvate + L-Glutamate (R04173, EC 2.6.1.52). Catalysed by phosphoserine aminotransferase: Tfu_0246.
(3) O-Phospho-L-serine <=> L-Serine. O-Phospho-L-serine + H2O <=> L-Serine + Orthophosphate (R00582, EC 3.1.3.3). Catalysed by phosphoserine phosphatase: Tfu_0136.

Reaction sequence 31
(1) L-Glutamate <=> L-Glutamyl 5-phosphate. ATP + L-Glutamate <=> ADP + L-Glutamyl 5-phosphate (R00239, EC 2.7.2.11). Catalysed by glutamate 5-kinase: Tfu_2179.
(2) L-Glutamyl 5-phosphate <=> L-Glutamate 5-semialdehyde. L-Glutamate 5-semialdehyde + Orthophosphate + NADP+ <=> L-Glutamyl 5-phosphate + NADPH + H+ (R03313, EC 1.2.1.41). Catalysed by glutamate-5-semialdehyde dehydrogenase: Tfu_2175.
(3) L-Glutamate 5-semialdehyde <=> (S)-1-Pyrroline-5-carboxylate. L-Glutamate 5-semialdehyde <=> (S)-1-Pyrroline-5-carboxylate + H2O (R03314). Non-enzymatic.
(4) (S)-1-Pyrroline-5-carboxylate <=> L-Proline. Reaction R01251 (Tfu_2708), as in step 3 of reaction sequence 29.

Reaction sequence 32
(1) Propanoyl-CoA <=> (S)-Methylmalonyl-CoA. ATP + Propanoyl-CoA + HCO3- <=> ADP + Orthophosphate + (S)-Methylmalonyl-CoA (R01859, EC 6.4.1.3). Catalysed by acetyl-CoA/propionyl-CoA/long-chain acyl-CoA carboxylase, biotin carboxylase, biotin carboxyl carrier protein: Tfu_1228, Tfu_2557; propionyl-CoA/long-chain acyl-CoA carboxylase carboxyl transferase subunit: Tfu_2555; acyl-CoA carboxylase epsilon subunit: Tfu_2556.
(2) (S)-Methylmalonyl-CoA <=> (R)-Methylmalonyl-CoA. (R)-Methylmalonyl-CoA <=> (S)-Methylmalonyl-CoA (R02765, EC 5.1.99.1). Catalysed by methylmalonyl-CoA/ethylmalonyl-CoA epimerase: Tfu_2395.
(3) (R)-Methylmalonyl-CoA <=> Succinyl-CoA (R00833, EC 5.4.99.2). Catalysed by methylmalonyl-CoA mutase: Tfu_2761, Tfu_2762.

Reaction sequence 33
(1) Pyruvate + Thiamin diphosphate => 2-(alpha-Hydroxyethyl)thiamine diphosphate. Pyruvate + Thiamin diphosphate <=> 2-(alpha-Hydroxyethyl)thiamine diphosphate + CO2 (R00014, EC 1.2.4.1, 2.2.1.6). Catalysed by pyruvate dehydrogenase E1 component subunit alpha: Tfu_3049; pyruvate dehydrogenase E1 component subunit beta: Tfu_3050; acetolactate synthase I/II/III large subunit: Tfu_0611; acetolactate synthase I/III small subunit: Tfu_0612.
(2) 2-(alpha-Hydroxyethyl)thiamine diphosphate + Enzyme N6-(lipoyl)lysine <=> [Dihydrolipoyllysine-residue acetyltransferase] S-acetyldihydrolipoyllysine + Thiamin diphosphate (R03270, EC 1.2.4.1). Catalysed by pyruvate dehydrogenase E1 component subunit alpha: Tfu_3049; pyruvate dehydrogenase E1 component subunit beta: Tfu_3050.
(3) [Dihydrolipoyllysine-residue acetyltransferase] S-acetyldihydrolipoyllysine => Acetyl-CoA + Enzyme N6-(dihydrolipoyl)lysine. Acetyl-CoA + Enzyme N6-(dihydrolipoyl)lysine <=> CoA + [Dihydrolipoyllysine-residue acetyltransferase] S-acetyldihydrolipoyllysine (R02569, EC 2.3.1.12). Catalysed by pyruvate dehydrogenase E2 component (dihydrolipoyllysine-residue acetyltransferase): Tfu_0993, Tfu_3051.
  Alternative to steps 1-3: Pyruvate <=> Acetyl-CoA. Pyruvate + CoA + NAD+ <=> Acetyl-CoA + CO2 + NADH + H+ (R00209, EC 1.2.1.104). Catalysed by pyruvate dehydrogenase E1 component subunit alpha: Tfu_3049; pyruvate dehydrogenase E1 component subunit beta: Tfu_3050; dihydrolipoyl dehydrogenase: Tfu_0994; pyruvate dehydrogenase E2 component (dihydrolipoyllysine-residue acetyltransferase): Tfu_0993, Tfu_3051. Alternatively: 2 Reduced ferredoxin + Acetyl-CoA + CO2 + 2 H+ <=> 2 Oxidized ferredoxin + Pyruvate + CoA (R01196, EC 1.2.7.11). Catalysed by 2-oxoglutarate/2-oxoacid ferredoxin oxidoreductase subunit alpha: Tfu_2674; 2-oxoglutarate/2-oxoacid ferredoxin oxidoreductase subunit beta: Tfu_2675.
(4) Enzyme N6-(dihydrolipoyl)lysine <=> Enzyme N6-(lipoyl)lysine. Reaction R07618 (Tfu_0994), as in step 6 of reaction sequence 1.

Reaction sequence 34
(1) Phosphatidylethanolamine <=> Phosphatidyl-N-methylethanolamine. S-Adenosyl-L-methionine + Phosphatidylethanolamine <=> S-Adenosyl-L-homocysteine + Phosphatidyl-N-methylethanolamine (R02056, EC 2.1.1.17). Catalysed by phosphatidylethanolamine/phosphatidyl-N-methylethanolamine N-methyltransferase: Tfu_0154.
(2) Phosphatidyl-N-methylethanolamine <=> Phosphatidyl-N-dimethylethanolamine. S-Adenosyl-L-methionine + Phosphatidyl-N-methylethanolamine <=> S-Adenosyl-L-homocysteine + Phosphatidyl-N-dimethylethanolamine (R03424, EC 2.1.1.71). Catalysed by phosphatidylethanolamine/phosphatidyl-N-methylethanolamine N-methyltransferase: Tfu_0154.
(3) Phosphatidyl-N-dimethylethanolamine <=> Phosphatidylcholine. S-Adenosyl-L-methionine + Phosphatidyl-N-dimethylethanolamine <=> S-Adenosyl-L-homocysteine + Phosphatidylcholine (R01320, EC 2.1.1.71). Catalysed by phosphatidylethanolamine/phosphatidyl-N-methylethanolamine N-methyltransferase: Tfu_0154.

Reaction sequence 35
(1) Phosphatidate <=> CDP-diacylglycerol. CTP + Phosphatidate <=> Diphosphate + CDP-diacylglycerol (R01799, EC 2.7.7.41). Catalysed by phosphatidate cytidylyltransferase: Tfu_0680.
(2) CDP-diacylglycerol <=> Phosphatidylserine. CDP-diacylglycerol + L-Serine <=> CMP + Phosphatidylserine (R01800, EC 2.7.8.8). Catalysed by CDP-diacylglycerol---serine O-phosphatidyltransferase: Tfu_1895.
(3) Phosphatidylserine <=> Phosphatidylethanolamine. Phosphatidylserine <=> Phosphatidylethanolamine + CO2 (R02055, EC 4.1.1.65). Catalysed by phosphatidylserine decarboxylase: Tfu_1894.

Reaction sequence 36
(1) Carbamoyl phosphate + L-Ornithine <=> L-Citrulline. Carbamoyl phosphate + L-Ornithine <=> Orthophosphate + L-Citrulline (R01398, EC 2.1.3.3). Catalysed by ornithine carbamoyltransferase: Tfu_1992.
(2) L-Citrulline + L-Aspartate <=> N-(L-Arginino)succinate. ATP + L-Citrulline + L-Aspartate <=> AMP + Diphosphate + N-(L-Arginino)succinate (R01954, EC 6.3.4.5). Catalysed by argininosuccinate synthase: Tfu_2052.
(3) N-(L-Arginino)succinate <=> L-Arginine + Fumarate. N-(L-Arginino)succinate <=> Fumarate + L-Arginine (R01086, EC 4.3.2.1). Catalysed by argininosuccinate lyase: Tfu_2051.

Reaction sequence 37
(1) D-Fructose 6-phosphate <=> D-Mannose 6-phosphate. D-Mannose 6-phosphate <=> D-Fructose 6-phosphate (R00772, EC 5.3.1.8). Catalysed by mannose-6-phosphate isomerase: Tfu_0016; glucose/mannose-6-phosphate isomerase: Tfu_2508.
(2) D-Mannose 6-phosphate <=> D-Mannose 1-phosphate (R01818, EC 5.4.2.8). Catalysed by phosphomannomutase: Tfu_2510; mannose-1-phosphate guanylyltransferase / phosphomannomutase: Tfu_1394.
(3) D-Mannose 1-phosphate <=> GDP-mannose. GTP + D-Mannose 1-phosphate <=> Diphosphate + GDP-mannose (R00885, EC 2.7.7.13). Catalysed by mannose-1-phosphate guanylyltransferase / phosphomannomutase: Tfu_1394.

Reaction sequence 38 (genes listed for only part of it)
(1) Palmitoyl-CoA <=> trans-Hexadec-2-enoyl-CoA. Palmitoyl-CoA + FAD <=> trans-Hexadec-2-enoyl-CoA + FADH2 (R01279, EC 1.3.3.6, 1.3.8.7, 1.3.8.8). Catalysed by acyl-CoA oxidase: Tfu_2239; acyl-CoA dehydrogenase: Tfu_1282, Tfu_1284, Tfu_1999, Tfu_2485; long-chain-acyl-CoA dehydrogenase: Tfu_1512.
(2) trans-Hexadec-2-enoyl-CoA <=> (S)-3-Hydroxyhexadecanoyl-CoA. (S)-3-Hydroxyhexadecanoyl-CoA <=> trans-Hexadec-2-enoyl-CoA + H2O (R04738, EC 4.2.1.17). Catalysed by enoyl-CoA hydratase: Tfu_0067, Tfu_0590.
(3) (S)-3-Hydroxyhexadecanoyl-CoA <=> 3-Oxopalmitoyl-CoA. Reaction R04737. No gene is listed for this step.
(4) 3-Oxopalmitoyl-CoA <=> Tetradecanoyl-CoA + Acetyl-CoA. Tetradecanoyl-CoA + Acetyl-CoA <=> CoA + 3-Oxopalmitoyl-CoA (R03991, EC 2.3.1.16). Catalysed by acetyl-CoA acyltransferase: Tfu_0253, Tfu_1278, Tfu_1903.
(5) Tetradecanoyl-CoA <=> trans-Tetradec-2-enoyl-CoA. Tetradecanoyl-CoA + FAD <=> trans-Tetradec-2-enoyl-CoA + FADH2 (R03990, EC 1.3.3.6, 1.3.8.7, 1.3.8.8). Catalysed by acyl-CoA oxidase: Tfu_2239; acyl-CoA dehydrogenase: Tfu_1282, Tfu_1284, Tfu_1999, Tfu_2485; long-chain-acyl-CoA dehydrogenase: Tfu_1512.
(6) trans-Tetradec-2-enoyl-CoA <=> (S)-3-Hydroxytetradecanoyl-CoA. (S)-3-Hydroxytetradecanoyl-CoA <=> trans-Tetradec-2-enoyl-CoA + H2O (R04740, EC 4.2.1.17). Catalysed by enoyl-CoA hydratase: Tfu_0067, Tfu_0590.
(7) (S)-3-Hydroxytetradecanoyl-CoA <=> 3-Oxotetradecanoyl-CoA. Reaction R04739. No gene is listed for this step.
(8) 3-Oxotetradecanoyl-CoA <=> Lauroyl-CoA + Acetyl-CoA. Lauroyl-CoA + Acetyl-CoA <=> CoA + 3-Oxotetradecanoyl-CoA (R03858, EC 2.3.1.16). Catalysed by acetyl-CoA acyltransferase: Tfu_0253, Tfu_1278, Tfu_1903.
(9) Lauroyl-CoA <=> 2-trans-Dodecenoyl-CoA. Lauroyl-CoA + FAD <=> 2-trans-Dodecenoyl-CoA + FADH2 (R03857, EC 1.3.3.6, 1.3.8.7, 1.3.8.8). Catalysed by acyl-CoA oxidase: Tfu_2239; acyl-CoA dehydrogenase: Tfu_1282, Tfu_1284, Tfu_1999, Tfu_2485; long-chain-acyl-CoA dehydrogenase: Tfu_1512.
(10) 2-trans-Dodecenoyl-CoA <=> (S)-3-Hydroxydodecanoyl-CoA. (S)-3-Hydroxydodecanoyl-CoA <=> 2-trans-Dodecenoyl-CoA + H2O (R04170, EC 4.2.1.17). Catalysed by enoyl-CoA hydratase: Tfu_0067, Tfu_0590.
(11) (S)-3-Hydroxydodecanoyl-CoA <=> 3-Oxododecanoyl-CoA. Reaction R04741. No gene is listed for this step.
(12) 3-Oxododecanoyl-CoA <=> Decanoyl-CoA + Acetyl-CoA. Decanoyl-CoA + Acetyl-CoA <=> CoA + 3-Oxododecanoyl-CoA (R04742, EC 2.3.1.16). Catalysed by acetyl-CoA acyltransferase: Tfu_0253, Tfu_1278, Tfu_1903.
(13) Decanoyl-CoA <=> trans-Dec-2-enoyl-CoA. Decanoyl-CoA + FAD <=> trans-Dec-2-enoyl-CoA + FADH2 (R04754, EC 1.3.3.6, 1.3.8.7, 1.3.8.8). Catalysed by acyl-CoA oxidase: Tfu_2239; acyl-CoA dehydrogenase: Tfu_1282, Tfu_1284, Tfu_1999, Tfu_2485; long-chain-acyl-CoA dehydrogenase: Tfu_1512.
(14) trans-Dec-2-enoyl-CoA <=> (S)-Hydroxydecanoyl-CoA. (S)-Hydroxydecanoyl-CoA <=> trans-Dec-2-enoyl-CoA + H2O (R04744, EC 4.2.1.17). Catalysed by enoyl-CoA hydratase: Tfu_0067, Tfu_0590.

This pathway is Metabolic pathways - Thermobifida fusca.
KEGG pathway tfu01100
